Path2Models BMID000000142578: Vitamin B6 metabolism
Organism: Desulfovibrio vulgaris (strain RCH1)
9 reactions and 4 genes.
The model assigns no subsystems; reactions are grouped by the KEGG pathway of their KEGG reaction, so a group may be only a fragment of its pathway. Arrows are two-way because the pipeline did not curate directions.

reaction | equation | compartment | EC | gene rule | PMID
MNXR4534_i: ATP:pyridoxal 5'-phosphotransferase | H(+) + pyridoxamine 5'-phosphate(1-) + ADP <-> ATP + pyridoxaminium(1+) | intracellular | 2.7.1.35 | Deval_0710 | -
MNXR3064_i: pyridoxamine-5'-phosphate phosphohydrolase | H2O + pyridoxamine 5'-phosphate(1-) <-> pyridoxaminium(1+) + phosphate | intracellular | 3.1.3.74 | Deval_0710 | -
MNXR4539_i: ATP:pyridoxine 5'-phosphotransferase | H(+) + pyridoxine 5'-phosphate(2-) + ADP <-> ATP + pyridoxine | intracellular | 2.7.1.-, 2.7.1.35 | Deval_0710 | -
MNXR4141_i: pyridoxine-5'-phosphate phosphohydrolase | H2O + pyridoxine 5'-phosphate(2-) <-> pyridoxine + phosphate | intracellular | 3.1.3.74 | Deval_0710 | -
MNXR56517_i: NAD-dependent threonine 4-phosphate dehydrogenase | 2 H(+) + NADH(2-) + (2S)-2-amino-3-oxo-4-(phosphonatooxy)butanoate <-> 4-(phosphonooxy)-L-threonine + NAD(+) | intracellular | 1.1.1.262 | Deval_2087 | -
MNXR239_i: O-Phospho-4-hydroxy-L-threonine phospho-lyase (adding water) | H2O + 4-(phosphonooxy)-L-threonine <-> 4-hydroxy-L-threonine + phosphate | intracellular | 4.2.3.1 | Deval_2967 | -
MNXR8716_i: pyridoxine 5'-phosphate synthase | H(+) + 2 H2O + pyridoxine 5'-phosphate(2-) + phosphate <-> 3-ammonio-2-oxopropyl phosphate(1-) + 1-deoxy-D-xylulose 5-phosphate(2-) | intracellular | 2.6.99.2 | Deval_1399 | -
MNXR4538_i: ATP:pyridoxal 5'-phosphotransferase | H(+) + pyridoxal 5'-phosphate + ADP <-> ATP + pyridoxal | intracellular | 2.7.1.35 | Deval_0710 | -
MNXR4543_i: pyridoxal-5'-phosphate phosphohydrolase | pyridoxal + phosphate <-> pyridoxal 5'-phosphate + H2O | intracellular | 3.1.3.74 | Deval_0710 | -

Genes: Deval_0710, Deval_2967, Deval_2087, Deval_1399